One subsystem of bh_ungapfilled_model (hariszaf/metabolic_toy_model), a genome-scale metabolic model of an organism or community that the file does not name: 3 reactions and 3 genes.
The model file names no subsystems; reactions are grouped by the subsystem or pathway that their identifiers have in BiGG, VMH, KEGG or MetaCyc, so a group may be only a fragment of its pathway.

1. UDP-N-acetylmuramate:L-alanine ligase (ADP-forming), EC 6.3.2.8
   ATP + L-Alanine + UDP-MurNAc -> ADP + Phosphate + H+ + UDP-N-acetylmuramoyl-L-alanine  (cytosol)
   Genes: fig.6666666.990220.peg.2427

2. UDP-N-acetylmuramoyl-L-alanine:D-glutamate ligase(ADP-forming), EC 6.3.2.9
   ATP + D-Glutamate + UDP-N-acetylmuramoyl-L-alanine -> ADP + Phosphate + H+ + UDP-N-acetylmuramoyl-L-alanyl-D-glutamate  (cytosol)
   Genes: fig.6666666.990220.peg.2424

3. glutamate racemase, EC 5.1.1.3
   L-Glutamate <-> D-Glutamate  (cytosol)
   Genes: fig.6666666.990220.peg.4110

Genes: fig.6666666.990220.peg.2427, fig.6666666.990220.peg.2424, fig.6666666.990220.peg.4110

Subsystem: D-Glutamine and D-glutamate metabolism